One subsystem of SRR9275541.asm1 (Gibbons-Lab/2021_microbiome_course_data), a genome-scale metabolic model of an organism or community that the file does not name: 17 reactions and 23 genes.
The model file names no subsystems; reactions are grouped by the subsystem or pathway that their identifiers have in BiGG, VMH, KEGG or MetaCyc, so a group may be only a fragment of its pathway.

- Acetate + ATP <-> Acetyl-adenylate + Diphosphate in the cytosol. AADb, encoded by k141_199_9.
- Acetyl-adenylate + Coenzyme A <-> Acetyl-CoA + AMP in the cytosol. AADa, encoded by k141_199_9.
- Acetaldehyde + Coenzyme A + Nicotinamide adenine dinucleotide <-> Acetyl-CoA + H+ + Nicotinamide adenine dinucleotide - reduced in the cytosol. Acetaldehyde dehydrogenase (acetylating) (EC 1.2.1.10), encoded by k141_117_19 or k141_50_69.
- Acetyl-CoA + Phosphate <-> Acetyl phosphate + Coenzyme A in the cytosol. Phosphotransacetylase (EC 2.3.1.8), encoded by k141_113_16 or k141_121_61 or k141_68_78.
- Acetate + ATP <-> Acetyl phosphate + ADP in the cytosol. Acetate kinase (EC 2.7.2.1, 2.7.2.15), encoded by k141_121_62 or k141_201_42.
- Acetate + Succinyl-CoA <-> Acetyl-CoA + Succinate in the cytosol. Succinyl-CoA:acetate CoA transferase (EC 2.8.3.18), encoded by k141_159_13.
- Acetate + ATP + Coenzyme A -> Acetyl-CoA + AMP + Diphosphate in the cytosol. Acetyl-CoA synthetase (EC 6.2.1.1), encoded by k141_199_9.
- Acetol cytosol + H+ + Nicotinamide adenine dinucleotide phosphate - reduced -> (S)-Propane-1,2-diol + Nicotinamide adenine dinucleotide phosphate in the cytosol. Aldose reductase (acetol), encoded by k141_117_19.
- D-Lactate + Nicotinamide adenine dinucleotide <-> H+ + Nicotinamide adenine dinucleotide - reduced + Pyruvate in the cytosol. D-lactate dehydrogenase (EC 1.1.1.28), encoded by k141_126_5.
- D-3-Amino-isobutanoate + Pyruvate <-> 2-Methyl-3-oxopropanoate + L-Alanine in the cytosol. D3AIBT, no gene assigned.
- Coenzyme A + Pyruvate -> Acetyl-CoA + Formate in the cytosol. Pyruvate formate lyase (EC 2.3.1.54), encoded by k141_201_1 or k141_74_9 or (k141_201_1 and k141_201_2) or (k141_74_10 and k141_74_9).
- Coenzyme A + Flavodoxin (oxidized) - obsolete + H+ + Pyruvate -> Acetyl-CoA + CO2 + Flavodoxin (reduced) - obsolete in the cytosol. Pyruvate flavodoxin oxidoreductase (EC 1.2.7.-, 1.2.7.1), encoded by k141_114_15 and k141_94_12.
- ATP [cytosol] + H2O [cytosol] + Sodium [cytosol] -> ADP [cytosol] + H+ [cytosol] + Sodium [extracellular space] + Phosphate [cytosol]. Sodium transport out via ABC system (EC 3.6.3.15, 3.6.3.7), encoded by k141_41_102 or (k141_16_4 and k141_16_5).
- H+ + Oxaloacetate -> CO2 + Pyruvate in the cytosol. Oxaloacetate decarboxylase (EC 1.1.1.38, 1.1.1.40, 4.1.1.3), encoded by k141_113_16 or k141_126_16 or (k141_126_16 and k141_79_294).
- H+ [cytosol] + 2 Sodium [cytosol] + Oxaloacetate [cytosol] -> CO2 [cytosol] + 2 Sodium [periplasm] + Pyruvate [cytosol]. Oxaloacetate decarboxylase sodium pump, encoded by k141_126_16 and k141_160_2.
- Acetaldehyde + H+ + Nicotinamide adenine dinucleotide - reduced <-> Ethanol + Nicotinamide adenine dinucleotide in the cytosol. Alcohol dehydrogenase  reverse rxn  acetaldehyde   ethanol (EC 1.1.1.1, 1.1.1.71), encoded by k141_171_12.
- Ethanol + Nicotinamide adenine dinucleotide <-> Acetaldehyde + H+ + Nicotinamide adenine dinucleotide - reduced in the cytosol. Alcohol dehydrogenase (ethanol) (EC 1.1.1.1, 1.1.1.71), encoded by k141_117_19 or k141_50_69.

Subsystem: Pyruvate metabolism